A KEGG organism pathway
Organism: Aromatoleum bremense (Prokaryotes > Bacteria > Betaproteobacteria > Aromatoleum) (part 1 of 2)
Genes are placed on KEGG's reference pathway by orthology. The organism may not use every step.

Reaction sequence 1
(1) D-Fructose 6-phosphate + D-Glyceraldehyde 3-phosphate <=> D-Erythrose 4-phosphate + D-Xylulose 5-phosphate (R01067, EC 2.2.1.1). Catalysed by transketolase: tkt (pbN1_09940).
(2) D-Erythrose 4-phosphate + D-Fructose 6-phosphate <=> Sedoheptulose 7-phosphate + D-Glyceraldehyde 3-phosphate. Sedoheptulose 7-phosphate + D-Glyceraldehyde 3-phosphate <=> D-Erythrose 4-phosphate + D-Fructose 6-phosphate (R08575, EC 2.2.1.2). Catalysed by transaldolase: tal (pbN1_07680).
(3) Sedoheptulose 7-phosphate + D-Glyceraldehyde 3-phosphate <=> D-Ribose 5-phosphate + D-Xylulose 5-phosphate (R01641, EC 2.2.1.1). Catalysed by transketolase: tkt.
(4) D-Xylulose 5-phosphate <=> D-Ribulose 5-phosphate. D-Ribulose 5-phosphate <=> D-Xylulose 5-phosphate (R01529, EC 5.1.3.1). Catalysed by ribulose-phosphate 3-epimerase: rpe (pbN1_27390).
(5) D-Ribulose 5-phosphate <=> D-Ribose 5-phosphate. D-Ribose 5-phosphate <=> D-Ribulose 5-phosphate (R01056, EC 5.3.1.6). Catalysed by ribose 5-phosphate isomerase A: rpiA (pbN1_09840).

Reaction sequence 2
(1) Nitrate <=> Nitrite. Nitrite + Acceptor + H2O <=> Nitrate + Reduced acceptor (R00798, EC 1.7.99.-). Catalysed by nitrate reductase / nitrite oxidoreductase, alpha subunit: ebdA (pbN1_00050), narG (pbN1_38050); nitrate reductase / nitrite oxidoreductase, beta subunit: narH (pbN1_38040); assimilatory nitrate reductase catalytic subunit: narB (pbN1_10730); nitrate reductase gamma subunit: narI (pbN1_38020).
(2) Nitrite <=> Nitric oxide. Nitric oxide + H2O + Ferricytochrome c <=> Nitrite + Ferrocytochrome c + H+ (R00783, EC 1.7.2.1). Catalysed by nitrite reductase (NO-forming) / hydroxylamine reductase: nirS1 (pbN1_29610), nirS2 (pbN1_29680). Alternatively: Nitric oxide + H2O + Oxidized azurin <=> Nitrite + Reduced azurin + H+ (R00785, EC 1.7.2.1). Catalysed by nitrite reductase (NO-forming) / hydroxylamine reductase: nirS1, nirS2.
(3) Nitric oxide <=> Nitrous oxide. 2 Nitric oxide + 2 Ferrocytochrome c + 2 H+ <=> Nitrous oxide + 2 Ferricytochrome c + H2O (R00294, EC 1.7.2.5). Catalysed by nitric oxide reductase subunit C: norC (pbN1_31570); nitric oxide reductase subunit B: norB (pbN1_31560).
(4) Nitrous oxide <=> Nitrogen. Nitrogen + 2 Ferricytochrome c + H2O <=> Nitrous oxide + 2 Ferrocytochrome c + 2 H+ (R02804, EC 1.7.2.4). Catalysed by nitrous-oxide reductase: nosZ1 (pbN1_08320), nosZ2 (pbN1_37970).

Reaction sequence 3
(1) Benzoyl-CoA <=> Cyclohexa-1,5-diene-1-carbonyl-CoA. Benzoyl-CoA + Reduced ferredoxin + 2 ATP + 2 H2O <=> Cyclohexa-1,5-diene-1-carbonyl-CoA + Oxidized ferredoxin + 2 Orthophosphate + 2 ADP (R02451, EC 1.3.7.8). Catalysed by benzoyl-CoA reductase subunit C: bcrC1 (pbN1_04370), bcrC2 (pbN1_30580); benzoyl-CoA reductase subunit B: bcrB1 (pbN1_04360), bcrB2 (pbN1_30590); benzoyl-CoA reductase subunit A: bcrA1 (pbN1_04340), bcrA2 (pbN1_30610); benzoyl-CoA reductase subunit D: bcrD1 (pbN1_04350), bcrD2 (pbN1_30600).
(2) Cyclohexa-1,5-diene-1-carbonyl-CoA <=> 6-Hydroxycyclohex-1-ene-1-carbonyl-CoA. Cyclohexa-1,5-diene-1-carbonyl-CoA + H2O <=> 6-Hydroxycyclohex-1-ene-1-carbonyl-CoA (R05597, EC 4.2.1.100). Catalysed by cyclohexa-1,5-dienecarbonyl-CoA hydratase: dch (pbN1_04270).
(3) 6-Hydroxycyclohex-1-ene-1-carbonyl-CoA <=> 6-Oxocyclohex-1-ene-1-carbonyl-CoA. 6-Hydroxycyclohex-1-ene-1-carbonyl-CoA + NAD+ <=> 6-Oxocyclohex-1-ene-1-carbonyl-CoA + NADH + H+ (R05581, EC 1.1.1.368). Catalysed by 6-hydroxycyclohex-1-ene-1-carbonyl-CoA dehydrogenase: had (pbN1_04260).
(4) 6-Oxocyclohex-1-ene-1-carbonyl-CoA <=> 3-Hydroxypimeloyl-CoA. 6-Oxocyclohex-1-ene-1-carbonyl-CoA + 2 H2O <=> 3-Hydroxypimeloyl-CoA (R05594, EC 3.7.1.21). Catalysed by 6-oxocyclohex-1-ene-carbonyl-CoA hydrolase: oah (pbN1_04250).

Reaction sequence 4
(1) Nitrate <=> Nitrite. Reaction R00798 (ebdA, narG, narH, narB, narI), as in step 1 of reaction sequence 2.
(2) Nitrite <=> Ammonia. Ammonia + 3 NAD+ + 2 H2O <=> Nitrite + 3 NADH + 3 H+ (R00787, EC 1.7.1.4). Catalysed by nitrite reductase [NAD(P)H] small subunit: nirD (pbN1_10760); nitrite reductase [NAD(P)H] large subunit: nirB (pbN1_10770). Alternatively: Ammonia + 3 NADP+ + 2 H2O <=> Nitrite + 3 NADPH + 3 H+ (R00789, EC 1.7.1.4). Catalysed by nitrite reductase [NAD(P)H] small subunit: nirD; nitrite reductase [NAD(P)H] large subunit: nirB.

Reaction sequence 5
(1) Acetyl-CoA <=> Acetyl phosphate. Acetyl-CoA + Orthophosphate <=> CoA + Acetyl phosphate (R00230, EC 2.3.1.8). Catalysed by phosphate acetyltransferase: pbN1_14520.
(2) Acetyl phosphate <=> Acetate. ATP + Acetate <=> ADP + Acetyl phosphate (R00315, EC 2.7.2.1). Catalysed by acetate kinase: ackA (pbN1_14530).

Reaction sequence 6
(1) Phosphoenolpyruvate + CO2 <=> Oxaloacetate. Orthophosphate + Oxaloacetate <=> H2O + Phosphoenolpyruvate + CO2 (R00345, EC 4.1.1.31). Catalysed by phosphoenolpyruvate carboxylase: ppc (pbN1_10470).
(2) Oxaloacetate <=> (S)-Malate. (S)-Malate + NAD+ <=> Oxaloacetate + NADH + H+ (R00342, EC 1.1.1.37). Catalysed by malate dehydrogenase: mdh (pbN1_41110).

Reaction sequence 7
(1) (S)-Malate <=> Pyruvate + CO2. (S)-Malate + NADP+ <=> Pyruvate + CO2 + NADPH + H+ (R00216, EC 1.1.1.40). Catalysed by malate dehydrogenase (oxaloacetate-decarboxylating)(NADP+): maeB1 (pbN1_12360), maeB2 (pbN1_29230).
(2) Pyruvate <=> Phosphoenolpyruvate. ATP + Pyruvate + Orthophosphate <=> AMP + Phosphoenolpyruvate + Diphosphate (R00206, EC 2.7.9.1). Catalysed by pyruvate, orthophosphate dikinase: pbN1_04000.

Reaction sequence 8 (genes listed for only part of it)
(1) Acetyl-CoA <=> Pyruvate. 2 Reduced ferredoxin + Acetyl-CoA + CO2 + 2 H+ <=> 2 Oxidized ferredoxin + Pyruvate + CoA (R01196, EC 1.2.7.11). Catalysed by 2-oxoglutarate/2-oxoacid ferredoxin oxidoreductase subunit alpha: pbN1_02360, korA1 (pbN1_02640), korA2 (pbN1_08270), korA3 (pbN1_19260); 2-oxoglutarate/2-oxoacid ferredoxin oxidoreductase subunit beta: korB1 (pbN1_02630), korB2 (pbN1_08260), korB3 (pbN1_19270).
(2) Pyruvate <=> Phosphoenolpyruvate. ATP + Pyruvate + H2O <=> AMP + Phosphoenolpyruvate + Orthophosphate (R00199, EC 2.7.9.2). Catalysed by pyruvate, water dikinase: pps (pbN1_01330). Alternatively: Reaction R00206 (pbN1_04000), as in step 2 of reaction sequence 7.
(3) Phosphoenolpyruvate <=> Oxaloacetate. Reaction R00345 (ppc), as in step 1 of reaction sequence 6.
(4) Oxaloacetate <=> (S)-Malate. Reaction R00342 (mdh), as in step 2 of reaction sequence 6.
(5) (S)-Malate <=> Fumarate. (S)-Malate <=> Fumarate + H2O (R01082, EC 4.2.1.2). Catalysed by fumarate hydratase, class I: fumA (pbN1_31580); fumarate hydratase, class II: fumC (pbN1_22840).
(6) Fumarate <=> Succinate. Quinone + Succinate <=> Hydroquinone + Fumarate (R02164, EC 1.3.5.1). Catalysed by succinate dehydrogenase flavoprotein subunit: sdhA (pbN1_41070); succinate dehydrogenase iron-sulfur subunit: sdhB1 (pbN1_08370), sdhB2 (pbN1_41060); succinate dehydrogenase cytochrome b subunit: sdhC1 (pbN1_08390), sdhC2 (pbN1_41090); succinate dehydrogenase membrane anchor subunit: sdhD (pbN1_08380), sdhD2 (pbN1_41080).
(7) Succinate <=> Succinyl-CoA. ATP + Succinate + CoA <=> ADP + Orthophosphate + Succinyl-CoA (R00405, EC 6.2.1.5). Catalysed by succinyl-CoA synthetase alpha subunit: sucD (pbN1_11000); succinyl-CoA synthetase beta subunit: sucC (pbN1_11010).
(8) Succinyl-CoA <=> 2-Oxoglutarate. 2 Reduced ferredoxin + Succinyl-CoA + CO2 + 2 H+ <=> 2 Oxidized ferredoxin + 2-Oxoglutarate + CoA (R01197, EC 1.2.7.11, 1.2.7.3). Catalysed by 2-oxoglutarate/2-oxoacid ferredoxin oxidoreductase subunit alpha: pbN1_02360, korA1, korA2, korA3; 2-oxoglutarate/2-oxoacid ferredoxin oxidoreductase subunit beta: korB1, korB2, korB3.
(9) 2-Oxoglutarate <=> Isocitrate. Isocitrate + NADP+ <=> 2-Oxoglutarate + CO2 + NADPH + H+ (R00267, EC 1.1.1.42). Catalysed by isocitrate dehydrogenase: icd1 (pbN1_30010), icd2 (pbN1_30030).
(10) Isocitrate <=> cis-Aconitate. Isocitrate <=> cis-Aconitate + H2O (R01900, EC 4.2.1.3). Catalysed by aconitate hydratase 2 / 2-methylisocitrate dehydratase: acnB (pbN1_04460); aconitate hydratase A / 2-methylisocitrate dehydratase: acnA (pbN1_04480).
(11) cis-Aconitate <=> Citrate. Citrate <=> cis-Aconitate + H2O (R01325, EC 4.2.1.3). Catalysed by aconitate hydratase 2 / 2-methylisocitrate dehydratase: acnB; aconitate hydratase A / 2-methylisocitrate dehydratase: acnA.
(12) Citrate <=> (3S)-Citryl-CoA. Reaction R01322. No gene is listed for this step.
(13) (3S)-Citryl-CoA <=> Oxaloacetate + Acetyl-CoA. Reaction R00354. No gene is listed for this step.

Reaction sequence 9 (genes listed for only part of it)
(1) CO2 + D-Ribulose 1,5-bisphosphate <=> 3-Phospho-D-glycerate. Reaction R00024. No gene is listed for this step.
(2) 3-Phospho-D-glycerate <=> 3-Phospho-D-glyceroyl phosphate. ATP + 3-Phospho-D-glycerate <=> ADP + 3-Phospho-D-glyceroyl phosphate (R01512, EC 2.7.2.3). Catalysed by phosphoglycerate kinase: pgK (pbN1_09960).
(3) 3-Phospho-D-glyceroyl phosphate <=> D-Glyceraldehyde 3-phosphate. D-Glyceraldehyde 3-phosphate + Orthophosphate + NAD+ <=> 3-Phospho-D-glyceroyl phosphate + NADH + H+ (R01061, EC 1.2.1.12). Catalysed by glyceraldehyde 3-phosphate dehydrogenase (phosphorylating): gapA (pbN1_09950).
(4) D-Glyceraldehyde 3-phosphate <=> Glycerone phosphate (R01015, EC 5.3.1.1). Catalysed by triosephosphate isomerase (TIM): tpiA (pbN1_06770).
(5) D-Glyceraldehyde 3-phosphate + Glycerone phosphate <=> D-Fructose 1,6-bisphosphate. D-Fructose 1,6-bisphosphate <=> Glycerone phosphate + D-Glyceraldehyde 3-phosphate (R01068, EC 4.1.2.13). Catalysed by fructose-bisphosphate aldolase, class II: fbaA (pbN1_10000).
(6) D-Fructose 1,6-bisphosphate <=> D-Fructose 6-phosphate. D-Fructose 1,6-bisphosphate + H2O <=> D-Fructose 6-phosphate + Orthophosphate (R00762, EC 3.1.3.11). Catalysed by fructose-1,6-bisphosphatase I: fbp (pbN1_10600).
(7) D-Fructose 6-phosphate + D-Glyceraldehyde 3-phosphate <=> D-Erythrose 4-phosphate + D-Xylulose 5-phosphate. Reaction R01067 (tkt), as in step 1 of reaction sequence 1.
(8) D-Erythrose 4-phosphate + Glycerone phosphate <=> Sedoheptulose 1,7-bisphosphate. Sedoheptulose 1,7-bisphosphate <=> Glycerone phosphate + D-Erythrose 4-phosphate (R01829, EC 4.1.2.13). Catalysed by fructose-bisphosphate aldolase, class II: fbaA.
(9) From the product of step 7: D-Erythrose 4-phosphate + D-Fructose 6-phosphate <=> Sedoheptulose 7-phosphate + D-Glyceraldehyde 3-phosphate. Reaction R08575 (tal), as in step 2 of reaction sequence 1.
(10) From the product of step 8: Sedoheptulose 1,7-bisphosphate <=> Sedoheptulose 7-phosphate. Reaction R01845. No gene is listed for this step.
(11) Sedoheptulose 7-phosphate + D-Glyceraldehyde 3-phosphate <=> D-Ribose 5-phosphate + D-Xylulose 5-phosphate. Reaction R01641 (tkt), as in step 3 of reaction sequence 1.
(12) D-Ribose 5-phosphate <=> D-Ribulose 5-phosphate. Reaction R01056 (rpiA), as in step 5 of reaction sequence 1.
(13) From the product of step 11: D-Xylulose 5-phosphate <=> D-Ribulose 5-phosphate. Reaction R01529 (rpe), as in step 4 of reaction sequence 1.
(14) D-Ribulose 5-phosphate <=> D-Ribulose 1,5-bisphosphate. ATP + D-Ribulose 5-phosphate <=> ADP + D-Ribulose 1,5-bisphosphate (R01523, EC 2.7.1.19). Catalysed by phosphoribulokinase: cbbP (pbN1_09930).

Reaction sequence 10 (genes listed for only part of it)
(1) Acetyl-CoA <=> Pyruvate. Reaction R01196 (pbN1_02360, korA1, korA2, korA3, korB1, korB2, korB3), as in step 1 of reaction sequence 8.
(2) Pyruvate <=> Phosphoenolpyruvate. Reaction R00199 (pps), as in step 2 of reaction sequence 8.
(3) Phosphoenolpyruvate <=> Oxaloacetate. Reaction R00345 (ppc), as in step 1 of reaction sequence 6.
(4) Oxaloacetate <=> (S)-Malate. Reaction R00342 (mdh), as in step 2 of reaction sequence 6.
(5) (S)-Malate <=> Fumarate. Reaction R01082 (fumA, fumC), as in step 5 of reaction sequence 8.
(6) Fumarate <=> Succinate. Reaction R02164 (sdhA, sdhB1, sdhB2, sdhC1, sdhC2, sdhD, sdhD2), as in step 6 of reaction sequence 8.
(7) Succinate <=> Succinyl-CoA. Reaction R00405 (sucD, sucC), as in step 7 of reaction sequence 8.
(8) Succinyl-CoA <=> Succinate semialdehyde. Reaction R09280. No gene is listed for this step.
(9) Succinate semialdehyde <=> 4-Hydroxybutanoic acid. Reaction R09281. No gene is listed for this step.
(10) 4-Hydroxybutanoic acid <=> 4-Hydroxybutyryl-CoA. Reaction R09279. No gene is listed for this step.
(11) 4-Hydroxybutyryl-CoA <=> Crotonoyl-CoA. Reaction R10782. No gene is listed for this step.
(12) Crotonoyl-CoA <=> (S)-3-Hydroxybutanoyl-CoA. (S)-3-Hydroxybutanoyl-CoA <=> Crotonoyl-CoA + H2O (R03026, EC 4.2.1.17). Catalysed by enoyl-CoA hydratase: pbN1_11350, paaF (pbN1_24920); 3-hydroxyacyl-CoA dehydrogenase / enoyl-CoA hydratase / 3-hydroxybutyryl-CoA epimerase: fadB2 (pbN1_15030); enoyl-CoA hydratase / 3-hydroxyacyl-CoA dehydrogenase: pbN1_13030.
(13) (S)-3-Hydroxybutanoyl-CoA <=> Acetoacetyl-CoA. (S)-3-Hydroxybutanoyl-CoA + NAD+ <=> Acetoacetyl-CoA + NADH + H+ (R01975, EC 1.1.1.35). Catalysed by 3-hydroxyacyl-CoA dehydrogenase / enoyl-CoA hydratase / 3-hydroxybutyryl-CoA epimerase: fadB2; 3-hydroxyacyl-CoA dehydrogenase: pbN1_01650, pbN1_02420, fadB1 (pbN1_15000); enoyl-CoA hydratase / 3-hydroxyacyl-CoA dehydrogenase: pbN1_13030.
(14) Acetoacetyl-CoA <=> Acetyl-CoA. 2 Acetyl-CoA <=> CoA + Acetoacetyl-CoA (R00238, EC 2.3.1.16, 2.3.1.9). Catalysed by acetyl-CoA C-acetyltransferase: thlA1 (pbN1_02400), pbN1_04080, thlA5 (pbN1_04640), fadA2 (pbN1_15040), pbN1_22170, thlA6 (pbN1_32790), pbN1_41990; acetyl-CoA acyltransferase: thlA1 (pbN1_02400), pbN1_13060, fadA1 (pbN1_14990).

Reaction sequence 11 (genes listed for only part of it)
(1) Biphenyl <=> cis-2,3-Dihydro-2,3-dihydroxybiphenyl. Biphenyl + Oxygen + NADH + H+ <=> cis-2,3-Dihydro-2,3-dihydroxybiphenyl + NAD+ (R05263, EC 1.14.12.18). Catalysed by biphenyl 2,3-dioxygenase subunit alpha: pbN1_20470; biphenyl 2,3-dioxygenase ferredoxin component: pbN1_20500. Alternatively: Biphenyl + Oxygen + NADPH + H+ <=> cis-2,3-Dihydro-2,3-dihydroxybiphenyl + NADP+ (R05264, EC 1.14.12.18). Catalysed by biphenyl 2,3-dioxygenase subunit alpha: pbN1_20470; biphenyl 2,3-dioxygenase ferredoxin component: pbN1_20500.
(2) cis-2,3-Dihydro-2,3-dihydroxybiphenyl <=> Biphenyl-2,3-diol. cis-2,3-Dihydro-2,3-dihydroxybiphenyl + NAD+ <=> Biphenyl-2,3-diol + NADH + H+ (R05239, EC 1.3.1.56). Catalysed by cis-2,3-dihydrobiphenyl-2,3-diol dehydrogenase: bphB (pbN1_20540).
(3) Biphenyl-2,3-diol <=> 2-Hydroxy-6-oxo-6-phenylhexa-2,4-dienoate. Biphenyl-2,3-diol + Oxygen <=> 2-Hydroxy-6-oxo-6-phenylhexa-2,4-dienoate (R03462, EC 1.13.11.39). Catalysed by biphenyl-2,3-diol 1,2-dioxygenase: bphC (pbN1_20550).
(4) 2-Hydroxy-6-oxo-6-phenylhexa-2,4-dienoate <=> 2-Hydroxy-2,4-pentadienoate + Benzoate. Reaction R02606. No gene is listed for this step.
(5) New starting compound: 4-Chlorobiphenyl <=> cis-2,3-Dihydro-2,3-dihydroxy-4'-chlorobiphenyl. 4-Chlorobiphenyl + Oxygen + NADH + H+ <=> cis-2,3-Dihydro-2,3-dihydroxy-4'-chlorobiphenyl + NAD+ (R05261, EC 1.14.12.18). Catalysed by biphenyl 2,3-dioxygenase subunit alpha: pbN1_20470; biphenyl 2,3-dioxygenase ferredoxin component: pbN1_20500. Alternatively: 4-Chlorobiphenyl + Oxygen + NADPH + H+ <=> cis-2,3-Dihydro-2,3-dihydroxy-4'-chlorobiphenyl + NADP+ (R05262, EC 1.14.12.18). Catalysed by biphenyl 2,3-dioxygenase subunit alpha: pbN1_20470; biphenyl 2,3-dioxygenase ferredoxin component: pbN1_20500.
(6) cis-2,3-Dihydro-2,3-dihydroxy-4'-chlorobiphenyl <=> 2,3-Dihydroxy-4'-chlorobiphenyl. cis-2,3-Dihydro-2,3-dihydroxy-4'-chlorobiphenyl + NAD+ <=> 2,3-Dihydroxy-4'-chlorobiphenyl + NADH + H+ (R05241, EC 1.3.1.56). Catalysed by cis-2,3-dihydrobiphenyl-2,3-diol dehydrogenase: bphB.
(7) 2,3-Dihydroxy-4'-chlorobiphenyl <=> 2-Hydroxy-6-oxo-6-(4'-chlorophenyl)-hexa-2,4-dienoate. 2,3-Dihydroxy-4'-chlorobiphenyl + Oxygen <=> 2-Hydroxy-6-oxo-6-(4'-chlorophenyl)-hexa-2,4-dienoate (R05245, EC 1.13.11.39). Catalysed by biphenyl-2,3-diol 1,2-dioxygenase: bphC.
(8) 2-Hydroxy-6-oxo-6-(4'-chlorophenyl)-hexa-2,4-dienoate <=> 2-Hydroxy-2,4-pentadienoate + 4-Chlorobenzoate. Reaction R05359. No gene is listed for this step.

Reaction sequence 12 (genes listed for only part of it)
(1) Catechol <=> 2-Hydroxymuconate semialdehyde. Reaction R00816. No gene is listed for this step.
(2) 2-Hydroxymuconate semialdehyde <=> 2-Hydroxymuconate. Reaction R02762. No gene is listed for this step.
(3) 2-Hydroxymuconate <=> gamma-Oxalocrotonate. Reaction R03966. No gene is listed for this step.
(4) gamma-Oxalocrotonate <=> 2-Hydroxy-2,4-pentadienoate. Reaction R02602. No gene is listed for this step.
- Alternative to steps 2-4: 2-Hydroxymuconate semialdehyde <=> 2-Hydroxy-2,4-pentadienoate. 2-Hydroxy-2,4-pentadienoate + Formate <=> 2-Hydroxymuconate semialdehyde + H2O (R02604, EC 3.7.1.9). Catalysed by 2-hydroxymuconate-semialdehyde hydrolase: pbN1_20610.
(5) 2-Hydroxy-2,4-pentadienoate <=> 4-Hydroxy-2-oxopentanoate. 2-Hydroxy-2,4-pentadienoate + H2O <=> 4-Hydroxy-2-oxopentanoate (R02601, EC 4.2.1.80). Catalysed by 2-oxopent-4-enoate/cis-2-oxohex-4-enoate hydratase: mhpD (pbN1_20560).
(6) 4-Hydroxy-2-oxopentanoate <=> Pyruvate + Acetaldehyde. Acetaldehyde + Pyruvate <=> 4-Hydroxy-2-oxopentanoate (R00750, EC 4.1.3.39). Catalysed by 4-hydroxy-2-oxovalerate/4-hydroxy-2-oxohexanoate aldolase: mhpE (pbN1_20580).
(7) Acetaldehyde <=> Acetyl-CoA. Acetaldehyde + CoA + NAD+ <=> Acetyl-CoA + NADH + H+ (R00228, EC 1.2.1.10). Catalysed by acetaldehyde/propanal dehydrogenase: mhpF (pbN1_20570).
(8) New starting compound: 4-Methylcatechol <=> 2-Hydroxy-5-methyl-cis,cis-muconic semialdehyde. Reaction R05295. No gene is listed for this step.
(9) 2-Hydroxy-5-methyl-cis,cis-muconic semialdehyde <=> 2-Hydroxy-5-methyl-cis,cis-muconate. Reaction R05353. No gene is listed for this step.
(10) 2-Hydroxy-5-methyl-cis,cis-muconate <=> 2-Oxo-5-methyl-cis-muconate. Reaction R05389. No gene is listed for this step.
(11) 2-Oxo-5-methyl-cis-muconate <=> 2-Hydroxy-cis-hex-2,4-dienoate. Reaction R05374. No gene is listed for this step.
- Alternative to steps 9-11: 2-Hydroxy-5-methyl-cis,cis-muconic semialdehyde <=> 2-Hydroxy-cis-hex-2,4-dienoate. 2-Hydroxy-5-methyl-cis,cis-muconic semialdehyde + H2O <=> Formate + 2-Hydroxy-cis-hex-2,4-dienoate (R05865, EC 3.7.1.9). Catalysed by 2-hydroxymuconate-semialdehyde hydrolase: pbN1_20610.
(12) 2-Hydroxy-cis-hex-2,4-dienoate <=> 4-Hydroxy-2-oxohexanoic acid. 2-Hydroxy-cis-hex-2,4-dienoate + H2O <=> 4-Hydroxy-2-oxohexanoic acid (R05864, EC 4.2.1.132). Catalysed by 2-oxopent-4-enoate/cis-2-oxohex-4-enoate hydratase: mhpD.
(13) 4-Hydroxy-2-oxohexanoic acid <=> Pyruvate + Propanal. Propanal + Pyruvate <=> 4-Hydroxy-2-oxohexanoic acid (R05298, EC 4.1.3.43). Catalysed by 4-hydroxy-2-oxovalerate/4-hydroxy-2-oxohexanoate aldolase: mhpE.
(14) Propanal <=> Propanoyl-CoA. Propanal + NAD+ + CoA <=> Propanoyl-CoA + NADH + H+ (R09097, EC 1.2.1.87). Catalysed by acetaldehyde/propanal dehydrogenase: mhpF.

Reaction sequence 13 (genes listed for only part of it)
(1) beta-D-Glucose 6-phosphate <=> D-Glucono-1,5-lactone 6-phosphate. Reaction R02736 or R10907. No gene is listed for this step.
(2) D-Glucono-1,5-lactone 6-phosphate <=> 6-Phospho-D-gluconate. Reaction R02035. No gene is listed for this step.
(3) 6-Phospho-D-gluconate <=> D-Ribulose 5-phosphate. Reaction R01528 or R10221. No gene is listed for this step.
(4) D-Ribulose 5-phosphate <=> D-Xylulose 5-phosphate. Reaction R01529 (rpe), as in step 4 of reaction sequence 1.
(5) From the product of step 3: D-Ribulose 5-phosphate <=> D-Ribose 5-phosphate. Reaction R01056 (rpiA), as in step 5 of reaction sequence 1.
(6) D-Ribose 5-phosphate + D-Xylulose 5-phosphate <=> Sedoheptulose 7-phosphate + D-Glyceraldehyde 3-phosphate. Reaction R01641 (tkt), as in step 3 of reaction sequence 1.
(7) Sedoheptulose 7-phosphate + D-Glyceraldehyde 3-phosphate <=> D-Erythrose 4-phosphate + D-Fructose 6-phosphate. Reaction R08575 (tal), as in step 2 of reaction sequence 1.
(8) D-Erythrose 4-phosphate + D-Xylulose 5-phosphate <=> D-Fructose 6-phosphate + D-Glyceraldehyde 3-phosphate. Reaction R01067 (tkt), as in step 1 of reaction sequence 1.
(9) D-Fructose 6-phosphate <=> alpha-D-Glucose 6-phosphate. alpha-D-Glucose 6-phosphate <=> D-Fructose 6-phosphate (R13199, EC 5.3.1.9). Catalysed by glucose-6-phosphate isomerase: pgi (pbN1_04600).
(10) alpha-D-Glucose 6-phosphate <=> beta-D-Glucose 6-phosphate (R02739, EC 5.1.3.15, 5.3.1.9). Catalysed by glucose-6-phosphate 1-epimerase: pbN1_34970; glucose-6-phosphate isomerase: pgi.

Reaction sequence 14 (genes listed for only part of it)
(1) Phenylacetic acid <=> Phenylacetyl-CoA. ATP + Phenylacetic acid + CoA <=> AMP + Diphosphate + Phenylacetyl-CoA (R02539, EC 6.2.1.30). Catalysed by phenylacetate-CoA ligase: padJ1 (pbN1_03590), padJ2 (pbN1_05740), pbN1_19110, paaK (pbN1_21580).
(2) Phenylacetyl-CoA <=> 2-(1,2-Epoxy-1,2-dihydrophenyl)acetyl-CoA. Phenylacetyl-CoA + Oxygen + NADPH + H+ <=> 2-(1,2-Epoxy-1,2-dihydrophenyl)acetyl-CoA + H2O + NADP+ (R09838, EC 1.14.13.149). Catalysed by ring-1,2-phenylacetyl-CoA epoxidase subunit PaaA: paaA (pbN1_21590); ring-1,2-phenylacetyl-CoA epoxidase subunit PaaB: paaB (pbN1_21600); ring-1,2-phenylacetyl-CoA epoxidase subunit PaaC: paaC (pbN1_21610); ring-1,2-phenylacetyl-CoA epoxidase subunit PaaD: paaD (pbN1_21620); ring-1,2-phenylacetyl-CoA epoxidase subunit PaaE: paaE (pbN1_21630).
(3) 2-(1,2-Epoxy-1,2-dihydrophenyl)acetyl-CoA <=> 2-Oxepin-2(3H)-ylideneacetyl-CoA (R09837, EC 5.3.3.18). Catalysed by 2-(1,2-epoxy-1,2-dihydrophenyl)acetyl-CoA isomerase: pbN1_14980, paaG1 (pbN1_21550), paaG2 (pbN1_41950).
(4) 2-Oxepin-2(3H)-ylideneacetyl-CoA <=> 3-Oxo-5,6-dehydrosuberyl-CoA semialdehyde. Reaction R09836. No gene is listed for this step.
(5) 3-Oxo-5,6-dehydrosuberyl-CoA semialdehyde <=> 3-Oxo-5,6-dehydrosuberyl-CoA. Reaction R09820. No gene is listed for this step.
(6) 3-Oxo-5,6-dehydrosuberyl-CoA <=> 5-Carboxy-2-pentenoyl-CoA. 3-Oxo-5,6-dehydrosuberyl-CoA + CoA <=> 5-Carboxy-2-pentenoyl-CoA + Acetyl-CoA (R09839, EC 2.3.1.223). Catalysed by 2-(1,2-epoxy-1,2-dihydrophenyl)acetyl-CoA isomerase: pbN1_14980, paaG1, paaG2.
(7) 5-Carboxy-2-pentenoyl-CoA <=> (3S)-3-Hydroxyadipyl-CoA. 5-Carboxy-2-pentenoyl-CoA + H2O <=> (3S)-3-Hydroxyadipyl-CoA (R06942, EC 4.2.1.17). Catalysed by enoyl-CoA hydratase: pbN1_11350, paaF; 3-hydroxyacyl-CoA dehydrogenase / enoyl-CoA hydratase / 3-hydroxybutyryl-CoA epimerase: fadB2.
(8) (3S)-3-Hydroxyadipyl-CoA <=> 3-Oxoadipyl-CoA. (3S)-3-Hydroxyadipyl-CoA + NAD+ <=> 3-Oxoadipyl-CoA + NADH + H+ (R06941, EC 1.1.1.157, 1.1.1.35). Catalysed by 3-hydroxybutyryl-CoA dehydrogenase: hbd (pbN1_07350), paaH1 (pbN1_21560), paaH2 (pbN1_24930), paaH3 (pbN1_41730); 3-hydroxyacyl-CoA dehydrogenase / enoyl-CoA hydratase / 3-hydroxybutyryl-CoA epimerase: fadB2.
(9) 3-Oxoadipyl-CoA <=> Succinyl-CoA. Succinyl-CoA + Acetyl-CoA <=> CoA + 3-Oxoadipyl-CoA (R00829, EC 2.3.1.16, 2.3.1.174). Catalysed by acetyl-CoA acyltransferase: thlA1, pbN1_13060, fadA1; 3-oxoadipyl-CoA thiolase: pcaF (pbN1_17430).

Reaction sequence 15 (genes listed for only part of it)
(1) Glycine <=> L-Serine. 5,10-Methylenetetrahydrofolate + Glycine + H2O <=> Tetrahydrofolate + L-Serine (R00945, EC 2.1.2.1). Catalysed by glycine hydroxymethyltransferase: glyA (pbN1_09610).
(2) L-Serine <=> Hydroxypyruvate. Reaction R00588. No gene is listed for this step.
(3) Hydroxypyruvate <=> D-Glycerate. Reaction R01388. No gene is listed for this step.
(4) D-Glycerate <=> 2-Phospho-D-glycerate. D-Glycerate + ATP <=> 2-Phospho-D-glycerate + ADP (R08572, EC 2.7.1.165). Catalysed by glycerate 2-kinase: ttuD (pbN1_08050).
(5) 2-Phospho-D-glycerate <=> Phosphoenolpyruvate. 2-Phospho-D-glycerate <=> Phosphoenolpyruvate + H2O (R00658, EC 4.2.1.11). Catalysed by enolase 1/2/3: eno (pbN1_37270).
(6) Phosphoenolpyruvate <=> Oxaloacetate. Reaction R00345 (ppc), as in step 1 of reaction sequence 6.
(7) Oxaloacetate <=> (S)-Malate. Reaction R00342 (mdh), as in step 2 of reaction sequence 6.
(8) (S)-Malate <=> L-Malyl-CoA. Reaction R01256. No gene is listed for this step.
(9) L-Malyl-CoA <=> Glyoxylate. Reaction R00473. No gene is listed for this step.
(10) Glyoxylate <=> Glycine. Reaction R00588. No gene is listed for this step.

Reaction sequence 16
(1) Sulfate <=> Adenylyl sulfate. ATP + Sulfate <=> Diphosphate + Adenylyl sulfate (R00529, EC 2.7.7.4). Catalysed by bifunctional enzyme CysN/CysC: cysN2 (pbN1_28330); sulfate adenylyltransferase subunit 1: cysN1 (pbN1_15320); sulfate adenylyltransferase subunit 2: cysD1 (pbN1_15310), cysD2 (pbN1_28310).
(2) Adenylyl sulfate <=> 3'-Phosphoadenylyl sulfate. ATP + Adenylyl sulfate <=> ADP + 3'-Phosphoadenylyl sulfate (R00509, EC 2.7.1.25). Catalysed by bifunctional enzyme CysN/CysC: cysN2.
(3) 3'-Phosphoadenylyl sulfate <=> Sulfite. Thioredoxin + 3'-Phosphoadenylyl sulfate <=> Thioredoxin disulfide + Sulfite + Adenosine 3',5'-bisphosphate (R02021, EC 1.8.4.8). Catalysed by phosphoadenosine phosphosulfate reductase: cysH (pbN1_15290).
(4) Sulfite <=> Hydrogen sulfide. Hydrogen sulfide + 3 NADP+ + 3 H2O <=> Sulfite + 3 NADPH + 3 H+ (R00858, EC 1.8.1.2). Catalysed by sulfite reductase (NADPH) hemoprotein beta-component: pbN1_15270.

Reaction sequence 17 (genes listed for only part of it)
(1) S,S-Dimethyl-beta-propiothetin <=> 3-(Methylthio)propanoate. Reaction R10333. No gene is listed for this step.
(2) 3-(Methylthio)propanoate <=> 3-(Methylthio)propanoyl-CoA. ATP + 3-(Methylthio)propanoate + CoA <=> AMP + Diphosphate + 3-(Methylthio)propanoyl-CoA (R10820, EC 6.2.1.44). Catalysed by 3-(methylthio)propionyl---CoA ligase: pbN1_02290, pbN1_15630, pbN1_40110, pbN1_41920.
(3) 3-(Methylthio)propanoyl-CoA <=> 3-(Methylthio)acryloyl-CoA. 3-(Methylthio)propanoyl-CoA + Acceptor <=> 3-(Methylthio)acryloyl-CoA + Reduced acceptor (R11130, EC 1.3.99.41). Catalysed by 3-(methylsulfanyl)propanoyl-CoA dehydrogenase: pbN1_01640, pbN1_04060, pbN1_40040, pbN1_41940.
(4) 3-(Methylthio)acryloyl-CoA <=> Methanethiol + Acetaldehyde. 3-(Methylthio)acryloyl-CoA + 2 H2O <=> Acetaldehyde + Methanethiol + CoA + CO2 (R10936, EC 4.2.1.155). Catalysed by (methylthio)acryloyl-CoA hydratase: pbN1_04090.

Further reactions
- Acetyl-CoA <=> Malonyl-CoA. ATP + Acetyl-CoA + HCO3- <=> ADP + Orthophosphate + Malonyl-CoA (R00742, EC 6.4.1.2). Catalysed by acetyl-CoA carboxylase, biotin carboxylase subunit: accC (pbN1_26780); acetyl-CoA carboxylase carboxyl transferase subunit alpha: accA (pbN1_27280); acetyl-CoA carboxylase carboxyl transferase subunit beta: accD (pbN1_07120); acetyl-CoA carboxylase biotin carboxyl carrier protein: accB (pbN1_26800).
- 3-Hydroxypropionyl-CoA <=> Propenoyl-CoA. 3-Hydroxypropionyl-CoA <=> Propenoyl-CoA + H2O (R03045, EC 4.2.1.17). Catalysed by enoyl-CoA hydratase: pbN1_11350, paaF; 3-hydroxyacyl-CoA dehydrogenase / enoyl-CoA hydratase / 3-hydroxybutyryl-CoA epimerase: fadB2.
- Propenoyl-CoA <=> Propanoyl-CoA. Propanoyl-CoA + NADP+ <=> Propenoyl-CoA + NADPH + H+ (R00919, EC 1.3.1.-). Catalysed by acrylyl-CoA reductase (NADPH): acuI (pbN1_22350), pbN1_33200, pbN1_41880.
- Propanoyl-CoA <=> (S)-Methylmalonyl-CoA. ATP + Propanoyl-CoA + HCO3- <=> ADP + Orthophosphate + (S)-Methylmalonyl-CoA (R01859, EC 6.4.1.3). Catalysed by propionyl-CoA carboxylase alpha subunit: pccA (pbN1_22900); propionyl-CoA carboxylase beta subunit: pccB (pbN1_22880).
- (R)-Methylmalonyl-CoA <=> Succinyl-CoA (R00833, EC 5.4.99.2). Catalysed by methylmalonyl-CoA mutase: mutB (pbN1_22860); methylmalonyl-CoA mutase, N-terminal domain: pbN1_13120; methylmalonyl-CoA mutase, C-terminal domain: pbN1_13110.
- Acetoacetyl-CoA <=> (R)-3-Hydroxybutanoyl-CoA. (R)-3-Hydroxybutanoyl-CoA + NADP+ <=> Acetoacetyl-CoA + NADPH + H+ (R01977, EC 1.1.1.36). Catalysed by acetoacetyl-CoA reductase: phbB1 (pbN1_07400), phbB2 (pbN1_07410).
- (R)-3-Hydroxybutanoyl-CoA <=> Crotonoyl-CoA. (R)-3-Hydroxybutanoyl-CoA <=> Crotonoyl-CoA + H2O (R03027, EC 4.2.1.55). Catalysed by 3-hydroxybutyryl-CoA dehydratase: pbN1_28640, pbN1_28770.
- Oxaloacetate + Acetyl-CoA <=> Citrate. Citrate + CoA <=> Acetyl-CoA + H2O + Oxaloacetate (R00351, EC 2.3.3.1). Catalysed by citrate synthase: gltA2 (pbN1_41040).
- Isocitrate <=> Oxalosuccinate. Isocitrate + NADP+ <=> Oxalosuccinate + NADPH + H+ (R01899, EC 1.1.1.42). Catalysed by isocitrate dehydrogenase: icd1, icd2.
- Oxalosuccinate <=> 2-Oxoglutarate. Oxalosuccinate <=> 2-Oxoglutarate + CO2 (R00268, EC 1.1.1.42). Catalysed by isocitrate dehydrogenase: icd1, icd2.
- 2-Oxoglutarate <=> L-Glutamate. L-Glutamate + NADP+ + H2O <=> 2-Oxoglutarate + Ammonia + NADPH + H+ (R00248, EC 1.4.1.13, 1.4.1.4). Catalysed by glutamate dehydrogenase (NADP+): gdhA (pbN1_03430); glutamate synthase (NADPH) large chain: gltA1 (pbN1_14550); glutamate synthase (NADPH) small chain: gltD (pbN1_14540).
- 5-Oxopentanoate <=> Glutarate. 5-Oxopentanoate + NAD+ + H2O <=> Glutarate + NADH + H+ (R02401, EC 1.2.1.20). Catalysed by succinate-semialdehyde dehydrogenase / glutarate-semialdehyde dehydrogenase: gabD (pbN1_18470).
- Glutarate <=> Glutaryl-CoA. Glutarate + Succinyl-CoA <=> Glutaryl-CoA + Succinate (R13035, EC 2.8.3.-). Catalysed by glutaryl-CoA transferase: pbN1_18440.
- Glutaryl-CoA <=> Crotonoyl-CoA. Glutaryl-CoA + Electron-transferring flavoprotein <=> Crotonoyl-CoA + Reduced electron-transferring flavoprotein + CO2 (R02488, EC 1.3.8.6). Catalysed by glutaryl-CoA dehydrogenase: pbN1_18450.
- L-2-Aminoadipate 6-semialdehyde <=> L-2-Aminoadipate (R13037). Catalysed by L-aminoadipate-semialdehyde dehydrogenase: pbN1_37440.
- trans-Cinnamate <=> cis-3-(3-Carboxyethenyl)-3,5-cyclohexadiene-1,2-diol. trans-Cinnamate + Oxygen + NADH + H+ <=> cis-3-(3-Carboxyethenyl)-3,5-cyclohexadiene-1,2-diol + NAD+ (R06783, EC 1.14.12.19). Catalysed by 3-phenylpropionate/trans-cinnamate dioxygenase ferredoxin component: pbN1_38690.
- trans-3-Hydroxycinnamate <=> trans-2,3-Dihydroxycinnamate. trans-3-Hydroxycinnamate + Oxygen + NADH + H+ <=> trans-2,3-Dihydroxycinnamate + H2O + NAD+ (R06787, EC 1.14.13.127). Catalysed by 3-(3-hydroxy-phenyl)propionate hydroxylase: pbN1_19870.
- 2-Hydroxy-6-ketononatrienedioate <=> 2-Hydroxy-2,4-pentadienoate. 2-Hydroxy-6-ketononatrienedioate + H2O <=> 2-Hydroxy-2,4-pentadienoate + Fumarate (R06789, EC 3.7.1.14). Catalysed by 2-hydroxy-6-oxonona-2,4-dienedioate hydrolase: bhpD (pbN1_20590).
- Acetate <=> Acetyl-CoA. ATP + Acetate + CoA <=> AMP + Diphosphate + Acetyl-CoA (R00235, EC 6.2.1.1). Catalysed by acetyl-CoA synthetase: pbN1_07510, pbN1_10700, acsA2 (pbN1_31590), acsA3 (pbN1_39690).
- CO2 <=> CO. CO + H2O + 2 Oxidized ferredoxin <=> CO2 + 2 Reduced ferredoxin + 2 H+ (R07157, EC 1.2.7.4). Catalysed by anaerobic carbon-monoxide dehydrogenase iron sulfur subunit: pbN1_05710.
- 10-Formyltetrahydrofolate <=> 5,10-Methenyltetrahydrofolate. 5,10-Methenyltetrahydrofolate + H2O <=> 10-Formyltetrahydrofolate + H+ (R01655, EC 3.5.4.9). Catalysed by methylenetetrahydrofolate dehydrogenase (NADP+) / methenyltetrahydrofolate cyclohydrolase: folD (pbN1_32010).
- 5,10-Methenyltetrahydrofolate <=> 5,10-Methylenetetrahydrofolate. 5,10-Methylenetetrahydrofolate + NADP+ <=> 5,10-Methenyltetrahydrofolate + NADPH (R01220, EC 1.5.1.5). Catalysed by methylenetetrahydrofolate dehydrogenase (NADP+) / methenyltetrahydrofolate cyclohydrolase: folD.
- 5,10-Methylenetetrahydrofolate <=> 5-Methyltetrahydrofolate. 5-Methyltetrahydrofolate + NAD+ <=> 5,10-Methylenetetrahydrofolate + NADH + H+ (R07168, EC 1.5.1.54). Catalysed by methylenetetrahydrofolate reductase (NADH): pbN1_19040, metF (pbN1_24990).
- Acetyl-CoA + Tetrahydrofolate <=> CO + 5-Methyltetrahydrofolate. Tetrahydrofolate + Acetyl-CoA <=> 5-Methyltetrahydrofolate + CoA + CO (R10243, EC 2.1.1.258). Catalysed by 5-methyltetrahydrofolate corrinoid/iron sulfur protein methyltransferase: pbN1_19000.
- (2R)-3-Sulfolactate <=> 3-Sulfopyruvate. (2R)-3-Sulfolactate + NAD+ <=> 3-Sulfopyruvate + NADH + H+ (R07136, EC 1.1.1.37). Catalysed by malate dehydrogenase: mdh.
- D-Glyceraldehyde <=> D-Glycerate. D-Glyceraldehyde + H2O + Oxidized ferredoxin <=> D-Glycerate + H+ + Reduced ferredoxin (R08571, EC 1.2.7.5). Catalysed by aldehyde:ferredoxin oxidoreductase: pbN1_03860, aor (pbN1_05700).
- L-Aspartate <=> 4-Phospho-L-aspartate. ATP + L-Aspartate <=> ADP + 4-Phospho-L-aspartate (R00480, EC 2.7.2.4). Catalysed by aspartate kinase: lysC (pbN1_30990).
- 4-Phospho-L-aspartate <=> L-Aspartate 4-semialdehyde. L-Aspartate 4-semialdehyde + Orthophosphate + NADP+ <=> 4-Phospho-L-aspartate + NADPH + H+ (R02291, EC 1.2.1.11). Catalysed by aspartate-semialdehyde dehydrogenase: asd (pbN1_07190).
- 2-Hydroxy-5-carboxymethylmuconate semialdehyde <=> 5-Carboxymethyl-2-hydroxymuconate. 2-Hydroxy-5-carboxymethylmuconate semialdehyde + NAD+ + H2O <=> 5-Carboxymethyl-2-hydroxymuconate + NADH + H+ (R04418, EC 1.1.1.312). Catalysed by 2-hydroxy-4-carboxymuconate semialdehyde hemiacetal dehydrogenase: pbN1_38880.
- 2-Hydroxycyclohexane-1-carbonyl-CoA <=> 2-Oxocyclohexane-1-carbonyl-CoA. 2-Hydroxycyclohexane-1-carbonyl-CoA + NAD+ <=> 2-Oxocyclohexane-1-carbonyl-CoA + NADH + H+ (R05582, EC 1.1.1.-). Catalysed by 2-hydroxycyclohexanecarboxyl-CoA dehydrogenase: badH (pbN1_24840), pbN1_30690, pbN1_41910.
- 2-Oxocyclohexane-1-carbonyl-CoA <=> Pimeloyl-CoA. 2-Oxocyclohexane-1-carbonyl-CoA + H2O <=> Pimeloyl-CoA (R05592, EC 3.1.2.-). Catalysed by 2-ketocyclohexanecarboxyl-CoA hydrolase: badI (pbN1_24850), menB (pbN1_41900).
- D-Fructose 6-phosphate <=> D-Fructose 1,6-bisphosphate. ATP + D-Fructose 6-phosphate <=> ADP + D-Fructose 1,6-bisphosphate (R00756, EC 2.7.1.11). Catalysed by ATP-dependent phosphofructokinase / diphosphate-dependent phosphofructokinase: pfp (pbN1_05290).

Name of this pathway: Microbial metabolism in diverse environments - Aromatoleum bremense
KEGG pathway abre01120
Class: Pathway map
